One subsystem of Lactobacillus pentosus DSM 20314 (Tjmoutinho/Lactobacillus), a genome-scale metabolic model of Lactiplantibacillus pentosus DSM 20314: 3 reactions and 2 genes.
The model file names no subsystems; reactions are grouped by the subsystem or pathway that their identifiers have in BiGG, VMH, KEGG or MetaCyc, so a group may be only a fragment of its pathway.

1. GTP 7,8-8,9-dihydrolase, EC 3.5.4.16
   H2O + GTP → Formate + H+ + 7,8-Dihydroneopterin 3'-triphosphate  (cytosol)
   Genes: 1423791_._3_._peg_._2439 or 1423791_._3_._peg_._1313

2. 1,4-dihydroxy-2-naphthoate octaprenyltransferase, EC 2.5.1.74
   1-4-Dihydroxy-2-naphthoate + Farnesylfarnesylgeraniol → CO2 + PPi + 2-Demethylmenaquinol 8  (cytosol)

3. S-adenosylmethione:2-demthylmenaquinole methyltransferase (menaquinone 8), EC 2.1.1.163
   S-Adenosyl-L-methionine + 2-Demethylmenaquinol 8 → S-Adenosyl-homocysteine + H+ + Menaquinol 8  (cytosol)

Genes: 1423791_._3_._peg_._2439, 1423791_._3_._peg_._1313

Subsystem: superpathway of chorismate metabolism